A KEGG organism pathway
Organism: Staphylococcus aureus subsp. aureus USA300_FPR3757 (CA-MRSA) (Prokaryotes > Bacteria > Bacilli > Staphylococcus)
Derived from the reference map by orthology, which does not show that the pathway is active here.

Reaction sequence 1
Step 1: GTP => 2,5-Diamino-6-(5-phospho-D-ribosylamino)pyrimidin-4(3H)-one. GTP + 4 H2O <=> Formate + 2,5-Diamino-6-(5-phospho-D-ribosylamino)pyrimidin-4(3H)-one + 2 Orthophosphate (R00425, EC 3.5.4.25). Catalysed by 3,4-dihydroxy 2-butanone 4-phosphate synthase / GTP cyclohydrolase II: ribBA (SAUSA300_1713).
Step 2: 2,5-Diamino-6-(5-phospho-D-ribosylamino)pyrimidin-4(3H)-one => 5-Amino-6-(5'-phosphoribosylamino)uracil. 2,5-Diamino-6-(5-phospho-D-ribosylamino)pyrimidin-4(3H)-one + H2O <=> 5-Amino-6-(5'-phosphoribosylamino)uracil + Ammonia (R03459, EC 3.5.4.26). Catalysed by diaminohydroxyphosphoribosylaminopyrimidine deaminase / 5-amino-6-(5-phosphoribosylamino)uracil reductase: ribD (SAUSA300_1715).
Step 3: 5-Amino-6-(5'-phosphoribosylamino)uracil => 5-Amino-6-(5'-phospho-D-ribitylamino)uracil. 5-Amino-6-(5'-phospho-D-ribitylamino)uracil + NADP+ <=> 5-Amino-6-(5'-phosphoribosylamino)uracil + NADPH + H+ (R03458, EC 1.1.1.193). Catalysed by diaminohydroxyphosphoribosylaminopyrimidine deaminase / 5-amino-6-(5-phosphoribosylamino)uracil reductase: ribD.
Step 4: 5-Amino-6-(5'-phospho-D-ribitylamino)uracil => 5-Amino-6-(1-D-ribitylamino)uracil. 5-Amino-6-(5'-phospho-D-ribitylamino)uracil + H2O <=> 5-Amino-6-(1-D-ribitylamino)uracil + Orthophosphate (R07280, EC 3.1.3.104). Catalysed by 5-amino-6-(5-phospho-D-ribitylamino)uracil phosphatase: SAUSA300_0874.
Step 5: New starting compound: D-Ribulose 5-phosphate => L-3,4-Dihydroxybutan-2-one 4-phosphate. D-Ribulose 5-phosphate <=> L-3,4-Dihydroxybutan-2-one 4-phosphate + Formate (R07281, EC 4.1.99.12). Catalysed by 3,4-dihydroxy 2-butanone 4-phosphate synthase / GTP cyclohydrolase II: ribBA.
Step 6: 5-Amino-6-(1-D-ribitylamino)uracil + L-3,4-Dihydroxybutan-2-one 4-phosphate => 6,7-Dimethyl-8-(D-ribityl)lumazine. 5-Amino-6-(1-D-ribitylamino)uracil + L-3,4-Dihydroxybutan-2-one 4-phosphate <=> 6,7-Dimethyl-8-(D-ribityl)lumazine + 2 H2O + Orthophosphate (R04457, EC 2.5.1.78). Catalysed by 6,7-dimethyl-8-ribityllumazine synthase: ribH (SAUSA300_1712).
Step 7: 6,7-Dimethyl-8-(D-ribityl)lumazine => Riboflavin. 2 6,7-Dimethyl-8-(D-ribityl)lumazine <=> Riboflavin + 5-Amino-6-(1-D-ribitylamino)uracil (R00066, EC 2.5.1.9). Catalysed by riboflavin synthase: ribE (SAUSA300_1714).
Step 8: Riboflavin => FMN. ATP + Riboflavin <=> ADP + FMN (R00549, EC 2.7.1.26). Catalysed by riboflavin kinase / FMN adenylyltransferase: ribF (SAUSA300_1165).
Step 9: FMN => FAD. ATP + FMN <=> Diphosphate + FAD (R00161, EC 2.7.7.2). Catalysed by riboflavin kinase / FMN adenylyltransferase: ribF.

Further reactions
* FMN => Reduced FMN. Reduced FMN + NADP+ <=> FMN + NADPH + H+ (R05706, EC 1.5.1.38). Catalysed by FMN reductase: SAUSA300_0340; FMN reductase (NADPH): SAUSA300_0381.
* Dimethylallyl diphosphate => Dimethylallyl phosphate. Dimethylallyl diphosphate + H2O <=> Dimethylallyl phosphate + Orthophosphate (R12896, EC 3.6.1.-). Catalysed by ADP-ribose diphosphatase: SAUSA300_1449.
* Prenol => Dimethylallyl phosphate. Prenol + ATP <=> Dimethylallyl phosphate + ADP (R12897, EC 2.7.1.-). Catalysed by hydroxyethylthiazole kinase: thiM (SAUSA300_2048).

The pathway described above: Riboflavin metabolism - Staphylococcus aureus subsp. aureus USA300_FPR3757 (CA-MRSA)
KEGG pathway saa00740
Class: Metabolism > Metabolism of cofactors and vitamins

Modules complete in this genome
* Riboflavin biosynthesis, plants and bacteria, GTP => riboflavin/FMN/FAD (M00125)
